Reactions with no subsystem in Escherichia coli O104 H4 str 11 4632 C3
Subsystem of AGORA2 Escherichia coli O104 H4 str 11 4632 C3, a genome-scale metabolic model of Escherichia coli O104 H4 str 11 4632 C3, version 2.01. It holds 41 reactions and 20 genes.

1. ATP synthase (four protons for one ATP), periplasmatic (ATPS4pp)
   ADP [cytosol] + 4 H+ [periplasm] + phosphate [cytosol] => ATP [cytosol] + H2O [cytosol] + 3 H+ [cytosol]

2. cytochrome oxidase bd (ubiquinol-8: 2 protons), periplasmatic (CYTBDpp)
   2 H+ [cytosol] + 0.5 O2 [cytosol] + Ubiquinol-8 [cytosol] => H2O [cytosol] + 2 H+ [periplasm] + Ubiquinone-8 [cytosol]

3. formate dehydrogenase (quinone-8: 2 protons), periplasmatic (FDH2pp)
   Formate [cytosol] + 3 H+ [cytosol] + Ubiquinone-8 [cytosol] => CO2 [cytosol] + 2 H+ [periplasm] + Ubiquinol-8 [cytosol]

4. FMNH2-dependent monooxygenase (FDMO), EC 1.14.14.5
   Reduced FMN + Isethionic acid + O2 => FMN + glycolaldehyde + H2O + H+ + Sulfite  (cytosol)
   Genes: WP_000055996.1 or EUMG_RS04575
   MetaNetX MNXR82815

5. FMNH2-dependent monooxygenase (methanesulfonate) (FDMO2), EC 1.14.14.34, 1.14.14.5, 1.14.14.
   Reduced FMN + methanesulfonate + O2 => formaldehyde + FMN + H2O + H+ + Sulfite  (cytosol)
   Genes: WP_000055996.1 or EUMG_RS04575
   MetaNetX MNXR82816

6. FMNH2-dependent monooxygenase (ethanesulfonate) (FDMO3)
   ethanesulfonate + Reduced FMN + O2 => Acetaldehyde + FMN + H2O + H+ + Sulfite  (cytosol)
   Genes: WP_000055996.1 or EUMG_RS04575
   MetaNetX MNXR82817

7. FMNH2-dependent monooxygenase (butanesulfonate) (FDMO4), EC 1.14.14.5
   butanesulfonate + Reduced FMN + O2 => Butanal + FMN + H2O + H+ + Sulfite  (cytosol)
   Genes: WP_000055996.1 or EUMG_RS04575
   MetaNetX MNXR82818

8. FMN-dependent monooxygenase (hexanesulfonate) (FDMO5)
   Reduced FMN + hexanesulfonate + O2 => FMN + H2O + H+ + hexanal + Sulfite  (cytosol)
   Genes: WP_000055996.1 or EUMG_RS04575
   MetaNetX MNXR94327

9. FMNH2-dependent monooxygenase (sulfoacetate) (FDMO6)
   Reduced FMN + O2 + sulfoacetate => FMN + glyoxylate + H2O + H+ + Sulfite  (cytosol)
   Genes: EUMG_RS04575 or WP_000055996.1
   MetaNetX MNXR82820

10. Fe2 NAD oxidoreductase (FE2DH)
   2 Fe2+ + H+ + NAD+ <=> 2 Fe3+ + NADH  (cytosol)
   Genes: EUMG_RS05200
   MetaNetX MNXR7459

11. bio1
   0.0030965 10-Formyltetrahydrofolate + 0.0030965 2-Demethylmenaquinone 8 + 0.0030965 5-Methyltetrahydrofolate + 0.0030965 acyl carrier protein + 0.025011 Peptidoglycan polymer (n subunits) + 0.0030965 Adenosylcobalamin + 0.42793 L-alanine + 0.0030965 S-Adenosyl-L-methionine + 0.2467 L-arginine + 0.20083 L-asparagine + 0.20083 L-aspartate + 40.1102 ATP + 0.0030965 calcium(2+) + 0.0030965 Chloride + 0.010648 cardiolipin (tetraoctadecanoyl, n-C18:0) + 0.010648 cardiolipin (14-methyl-hexadecanoyl, anteiso-C17) + 0.010648 cardiolipin (15-methyl-hexadecanoyl, iso-C17) + 0.0030965 CoA + 0.0030965 Co2+ + 0.025011 core oligosaccharide lipid A + 0.084104 CTP + 0.0030965 Cu2+ + 0.076147 L-cysteine + 0.0157 dATP + 0.016341 dCTP + 0.016341 dGTP + DNA replication + 0.02504 dTDP-L-rhamnose + 0.0157 dTTP + 0.0030965 FAD + 0.0030965 Fe2+ + 0.0030965 Fe3+ + 0.21909 L-glutamine + 0.21909 L-glutamate + 0.50987 Glycine + 0.0030965 Reduced glutathione + 0.13541 GTP + 35.5403 H2O + 0.079264 L-histidine + 0.2418 L-isoleucine + 0.0030965 potassium + 0.02504 KDO(2)-lipid IV(A) with laurate + 0.37539 L-leucine + 0.28544 L-lysine + 0.1278 L-methionine + 0.0030965 magnesium + 0.0030965 Mn2+ + 0.0030965 Menaquinone 8 + 0.0030965 NAD+ + 0.0030965 NADP+ + 0.010648 phosphatidylethanolamine (dioctadecanoyl, n-C18:0) + 0.010648 Phosphatidylethanolamine (14-methyl-hexadecanoyl, anteiso-C17) + 0.010648 Phosphatidylethanolamine (15-methyl-hexadecanoyl, iso-C17) + 0.010648 Phosphatidylglycerol (dioctadecanoyl, n-C18:0) + 0.010648 Phosphatidylglycerol (14-methyl-hexadecanoyl, anteiso-C17) + 0.010648 Phosphatidylglycerol (15-methyl-hexadecanoyl, iso-C17) + 0.15452 L-phenylalanine + 0.0030965 Protoheme + 0.18435 L-proline + Protein biosynthesis + 0.0030965 Putrescine + 0.0030965 Pyridoxal 5-phosphate + 0.0030965 Ubiquinone-8 + 0.0030965 Riboflavin + RNA transcription + 0.17946 L-serine + 0.0030965 Siroheme + 0.0030965 sulfate + 0.0030965 Spermidine + 0.0030965 5,6,7,8-Tetrahydrofolate + 0.0030965 Thiamine diphosphate + 0.21107 L-threonine + 0.047202 L-tryptophan + 0.12068 L-tyrosine + 0.025011 Undecaprenyl diphosphate + 0.090832 UTP + 0.35223 L-valine + 0.0030965 Zinc => 0.025011 Peptidoglycan polymer (n-1 subunits) + 40 ADP + 0.0030965 apoprotein + Produced biomass + 0.0030965 Cobinamide + 0.0030965 5,6-Dimethylbenzimidazole + 40 H+ + 39.9969 phosphate + 0.4846 Diphosphate  (cytosol)

12. flavin reductase (NAD) (FLVRx), EC 1.5.1.36, 1.5.1.41
   H+ + NADH + Riboflavin => NAD+ + Reduced riboflavin  (cytosol)
   Genes: EUMG_RS06715
   MetaNetX MNXR82867

13. frdo (FRDO), EC 1.18.1.2
   Reduced ferredoxin + NADP+ => Oxidized ferredoxin + H+ + NADPH  (cytosol)
   Genes: WP_000796320.1 or WP_001287005.1 or EUMG_RS11875

14. hydrogen:ferredoxin oxidoreductase (HYD4), EC 1.12.7.2
   Reduced ferredoxin => Oxidized ferredoxin + Hydrogen  (cytosol)

15. hydrogenase (ubiquinone-8: 2 protons), periplasmatic (HYD1pp)
   Hydrogen [cytosol] + 2 H+ [cytosol] + Ubiquinone-8 [cytosol] => 2 H+ [periplasm] + Ubiquinol-8 [cytosol]

16. Hydrogenase (menaquinone8: 2 protons), periplasmatic (HYD2pp)
   Hydrogen [cytosol] + 2 H+ [cytosol] + Menaquinone 8 [cytosol] => 2 H+ [periplasm] + Menaquinol 8 [cytosol]

17. Cytochrome oxidase, proton pump (Menaquinol), periplasmatic (CYOmqpp)
   4 H+ [cytosol] + Menaquinol 8 [cytosol] + 0.5 O2 [cytosol] => H2O [cytosol] + 4 H+ [periplasm] + Menaquinone 8 [cytosol]

18. NADH dehydrogenase (menaquinone-8 & 0 protons) (NADH10), EC 1.6.5.3
   H+ + Menaquinone 8 + NADH => Menaquinol 8 + NAD+  (cytosol)
   Genes: WP_000211045.1 or EUMG_RS03030
   MetaNetX MNXR83428

19. cytochrome oxidase bd (menaquinol-8: 2 protons), periplasmatic (CYTBD2pp)
   2 H+ [cytosol] + Menaquinol 8 [cytosol] + 0.5 O2 [cytosol] => H2O [cytosol] + 2 H+ [periplasm] + Menaquinone 8 [cytosol]

20. Dimethyl sulfoxide reductase (Menaquinol 8) (DMSOR1), EC 1.8.5.3
   Dimethyl sulfoxide + Menaquinol 8 => Dimethyl sulfide + H2O + Menaquinone 8  (cytosol)
   Genes: EUMG_RS04775 and (EUMG_RS04780 or EUMG_RS00795) and EUMG_RS04785
   MetaNetX MNXR26703

21. Dimethyl sulfoxide reductase (Menaquinol), periplasmatic (DMSORmqpp)
   Dimethyl sulfoxide [periplasm] + Menaquinol 8 [cytosol] => Dimethyl sulfide [periplasm] + H2O [periplasm] + Menaquinone 8 [cytosol]

22. Ammonia-forming cytochrome c nitrite reductase, periplasmic (Menaquinol), periplasmatic (NO2rPmqpp)
   2 H+ [periplasm] + 3 Menaquinol 8 [cytosol] + Nitrite [periplasm] => 2 H2O [periplasm] + 3 Menaquinone 8 [cytosol] + Ammonium [periplasm]

23. Nitrate reductase (Menaquinol-8), periplasmatic (NO3R2pp)
   2 H+ [cytosol] + Menaquinol 8 [cytosol] + Nitrate [cytosol] => H2O [cytosol] + 2 H+ [periplasm] + Menaquinone 8 [cytosol] + Nitrite [cytosol]

24. nitrite Reductase (NADH) (NTRIR2x), EC 1.7.1.15
   5 H+ + 3 NADH + Nitrite => 2 H2O + 3 NAD+ + Ammonium  (cytosol)
   Genes: 1068619.3.2080_51.peg
   MetaNetX MNXR83471

25. Nitrite reductase (NADP) (NTRIR2y), EC 1.7.1.4
   5 H+ + 3 NADPH + Nitrite => 2 H2O + 3 NADP+ + Ammonium  (cytosol)
   Genes: 1068619.3.2080_51.peg
   MetaNetX MNXR83472

26. Cytochrome c nitrite reductase (NTRIR5), EC 1.7.2.2
   6 Ferricytochrome c + 2 H2O + Ammonium <=> 6 Ferrocytochrome C + 8 H+ + Nitrite  (cytosol)
   Genes: EUMG_RS11125
   MetaNetX MNXR93873

27. Respiratory nitrate reductase, periplasmic (Menaquinol), periplasmatic (NO3rPmqpp)
   Menaquinol 8 [cytosol] + Nitrate [periplasm] => H2O [periplasm] + Menaquinone 8 [cytosol] + Nitrite [periplasm]

28. Ammonia-forming cytochrome c nitrite reductase, periplasmic (Ubiquinol), periplasmatic (NO2rPuqpp)
   2 H+ [periplasm] + Nitrite [periplasm] + 3 Ubiquinol-8 [cytosol] => 2 H2O [periplasm] + Ammonium [periplasm] + 3 Ubiquinone-8 [cytosol]

29. Trimethylamine N-oxide reductase (menaquinol 8) (TMAOR1), EC 1.6.6.9
   H+ + Menaquinol 8 + Trimethylamine N-oxide => H2O + Menaquinone 8 + trimethylamine  (cytosol)
   Genes: EUMG_RS04785 and EUMG_RS04775 and (EUMG_RS00795 or EUMG_RS04780)
   MetaNetX MNXR26708

30. Trimethylamine N-oxide reductase menaquinol 8 (extracellular) irreversible, periplasmatic (TMAOR1epp)
   H+ [periplasm] + Menaquinol 8 [cytosol] + Trimethylamine N-oxide [periplasm] => H2O [periplasm] + Menaquinone 8 [cytosol] + trimethylamine [periplasm]

31. Trimethylamine N-oxide reductase demethylmenaquinol 8 (extracellular), periplasmatic (TMAOR2epp)
   2-Demethylmenaquinol 8 [cytosol] + H+ [periplasm] + Trimethylamine N-oxide [periplasm] <=> 2-Demethylmenaquinone 8 [cytosol] + H2O [periplasm] + trimethylamine [periplasm]

32. Hydrogenase (Demethylmenaquinone-8: 2 protons) (HYD3), EC 1.12.99.6
   2-Demethylmenaquinone 8 + Hydrogen => 2-Demethylmenaquinol 8  (cytosol)
   Genes: (EUMG_RS16820 or EUMG_RS04385) and (EUMG_RS04390 or EUMG_RS16805)
   MetaNetX MNXR69268

33. Dimethyl sulfoxide reductase (Demethylmenaquinol 8) (DMSOR2), EC 1.8.5.3
   2-Demethylmenaquinol 8 + Dimethyl sulfoxide => 2-Demethylmenaquinone 8 + Dimethyl sulfide + H2O  (cytosol)
   Genes: EUMG_RS04775 and (EUMG_RS04780 or EUMG_RS00795) and EUMG_RS04785
   MetaNetX MNXR26772

34. NADH dehydrogenase (demethylmenaquinone-8 & 0 protons) (NADH9), EC 1.6.5.3
   2-Demethylmenaquinone 8 + H+ + NADH => 2-Demethylmenaquinol 8 + NAD+  (cytosol)
   Genes: WP_000211045.1 or EUMG_RS03030
   MetaNetX MNXR26765

35. Dimethyl sulfoxide reductase (2-demethylmenaquinone), periplasmatic (DMSORdmqpp)
   2-Demethylmenaquinol 8 [cytosol] + Dimethyl sulfoxide [periplasm] => 2-Demethylmenaquinone 8 [cytosol] + Dimethyl sulfide [periplasm] + H2O [periplasm]

36. Trimethylamine N-oxide reductase (demethylmenaquinol 8) (TMAOR2), EC 1.6.6.9
   2-Demethylmenaquinol 8 + H+ + Trimethylamine N-oxide => 2-Demethylmenaquinone 8 + H2O + trimethylamine  (cytosol)
   Genes: (EUMG_RS00795 or EUMG_RS04780) and EUMG_RS04775 and EUMG_RS04785
   MetaNetX MNXR26771

37. NADH dehydrogenase (ubiquinone-8 ) (NADH5), EC 1.6.5.3
   H+ + NADH + Ubiquinone-8 => NAD+ + Ubiquinol-8  (cytosol)
   Genes: EUMG_RS03030 or WP_000211045.1
   MetaNetX MNXR83430

38. NADH dehydrogenase (ubiquinone-8 & 3.5 protons), periplasmatic (NADH6pp)
   4.5 H+ [cytosol] + NADH [cytosol] + Ubiquinone-8 [cytosol] => 3.5 H+ [periplasm] + NAD+ [cytosol] + Ubiquinol-8 [cytosol]

39. Nitrate reductase (Ubiquinol-8), periplasmatic (NO3R1pp)
   2 H+ [cytosol] + Nitrate [cytosol] + Ubiquinol-8 [cytosol] => H2O [cytosol] + 2 H+ [periplasm] + Nitrite [cytosol] + Ubiquinone-8 [cytosol]

40. Respiratory nitrate reductase, periplasmic (Ubiquinol), periplasmatic (NO3rPuqpp)
   Nitrate [periplasm] + Ubiquinol-8 [cytosol] => H2O [periplasm] + Nitrite [periplasm] + Ubiquinone-8 [cytosol]

41. sn-glycerol 3-phosphate:quinone oxidoreductase (SNG3PQOR)
   Glycerol 3-phosphate + Chinone <=> Dihydroxyacetone phosphate + Hydroquinone  (cytosol)
   Genes: WP_000448139.1